CC (cumbof/muODE): glycine betaine degradation I
Organism: an organism or community that the file does not name
6 reactions and 2 genes.

1. 2-iminopropanoate deaminase (rxn44493_c0), EC 3.5.99.10
   H2O + 2-iminiopropanoate -> Pyruvate + NH3  (cytosol)

2. L-serine ammonia-lyase (rxn00165_c0), EC 4.3.1.19
   L-Serine -> Pyruvate + NH3  (cytosol)
   Genes: CP102277_1_2230

3. L-Serine hydro-lyase (deaminating) (rxn00426_c0), EC 4.3.1.17
   L-Serine <-> H2O + Dehydroalanine  (cytosol)
   Genes: CP102277_1_2230

4. 2-Aminoacrylate aminohydrolase (rxn14245_c0), EC 4.3.1.17
   H2O + Dehydroalanine -> Pyruvate + NH3  (cytosol)
   Genes: CP102277_1_2230

5. 5,10-Methylenetetrahydrofolate:glycine hydroxymethyltransferase (rxn00692_c0), EC 2.1.2.1
   H2O + Glycine + 5-10-Methylenetetrahydrofolate <-> L-Serine + Tetrahydrofolate  (cytosol)
   Genes: CP102277_1_802

6. 5,10-methylenetetrahydromethanopterin:glycine hydroxymethyltransferase (rxn15964_c0), EC 2.1.2.1
   L-Serine + H4MPT -> H2O + Glycine + 5,10-Methylenetetrahydromethanopterin  (cytosol)
   Genes: CP102277_1_802 Closed in the default model.

Genes: CP102277_1_2230, CP102277_1_802